One carbon pool by folate in Saccharomyces cerevisiae S288C
Subsystem of The Consensus Genome-Scale Metabolic Model of Yeast (hongzhonglu/digital_cell_course), a genome-scale metabolic model of Saccharomyces cerevisiae S288C. It holds 5 reactions and 4 genes.

reaction | equation | compartment | EC | gene rule | PMID
5,10-methylenetetrahydrofolate reductase (NADPH) | 5,10-methylenetetrahydrofolate + H+ + NADPH → 5-methyltetrahydrofolate + NADP(+) | cytoplasm | 1.5.1.20 | MET13 or MET12 | 21623372
methylenetetrahydrofolate dehydrogenase (NADP) | 5,10-methylenetetrahydrofolate + NADP(+) ⇌ 5,10-methenyl-THF + NADPH | cytoplasm | 1.5.1.5, 3.5.4.9, 6.3.4.3 | ADE3 | -
methenyltetrahydrofolate cyclohydrolase | 5,10-methenyl-THF + H2O ⇌ 10-formyl-THF + H+ | cytoplasm | 1.5.1.5, 3.5.4.9, 6.3.4.3 | ADE3 | -
formate-tetrahydrofolate ligase | ATP + formate + THF ⇌ 10-formyl-THF + ADP + phosphate | cytoplasm | 1.5.1.5, 3.5.4.9, 6.3.4.3 | ADE3 | 10871621, 1916088, 8852837
methylenetetrahydrofolate dehydrogenase (NAD) | 5,10-methylenetetrahydrofolate + NAD → 5,10-methenyl-THF + NADH | cytoplasm | 1.5.1.15 | MTD1 | -

Genes: MET13, MET12, ADE3, MTD1